Pathway: Ubiquinone and other terpenoid-quinone biosynthesis - Yersinia pseudotuberculosis MD67
KEGG pathway ypu00130
Organism: Yersinia pseudotuberculosis MD67 (Prokaryotes > Bacteria > Enterobacteria > Yersinia)
Projected from a reference pathway through KEGG orthologs, so not all of it need apply to this organism.
Class: Metabolism > Metabolism of cofactors and vitamins

[Menaquinone biosynthesis, chorismate (+ polyprenyl-PP) => menaquinol (module M00116, complete in this genome)]
1. Chorismate <=> Isochorismate (R01717, EC 5.4.4.2). Catalysed by menaquinone-specific isochorismate synthase: menF (BZ21_1857).
2. Isochorismate => 2-Succinyl-5-enolpyruvyl-6-hydroxy-3-cyclohexene-1-carboxylate. Isochorismate + 2-Oxoglutarate <=> 2-Succinyl-5-enolpyruvyl-6-hydroxy-3-cyclohexene-1-carboxylate + CO2 (R08165, EC 2.2.1.9). Catalysed by 2-succinyl-5-enolpyruvyl-6-hydroxy-3-cyclohexene-1-carboxylate synthase: menD (BZ21_1856).
3. 2-Succinyl-5-enolpyruvyl-6-hydroxy-3-cyclohexene-1-carboxylate => (1R,6R)-6-Hydroxy-2-succinylcyclohexa-2,4-diene-1-carboxylate. 2-Succinyl-5-enolpyruvyl-6-hydroxy-3-cyclohexene-1-carboxylate <=> (1R,6R)-6-Hydroxy-2-succinylcyclohexa-2,4-diene-1-carboxylate + Pyruvate (R08166, EC 4.2.99.20). Catalysed by 2-succinyl-6-hydroxy-2,4-cyclohexadiene-1-carboxylate synthase: menH (BZ21_1855).
4. (1R,6R)-6-Hydroxy-2-succinylcyclohexa-2,4-diene-1-carboxylate => 2-Succinylbenzoate. 2-Succinylbenzoate + H2O <=> (1R,6R)-6-Hydroxy-2-succinylcyclohexa-2,4-diene-1-carboxylate (R04031, EC 4.2.1.113). Catalysed by o-succinylbenzoate synthase: menC (BZ21_1853).
5. 2-Succinylbenzoate => 2-Succinylbenzoyl-CoA. ATP + 2-Succinylbenzoate + CoA <=> AMP + Diphosphate + 2-Succinylbenzoyl-CoA (R04030, EC 6.2.1.26). Catalysed by o-succinylbenzoate---CoA ligase: menE (BZ21_1852).
6. 2-Succinylbenzoyl-CoA <=> 1,4-Dihydroxy-2-naphthoyl-CoA. 2-Succinylbenzoyl-CoA <=> 1,4-Dihydroxy-2-naphthoyl-CoA + H2O (R07263, EC 4.1.3.36). Catalysed by naphthoate synthase: menB (BZ21_1854).
7. 1,4-Dihydroxy-2-naphthoyl-CoA => 1,4-Dihydroxy-2-naphthoate. 1,4-Dihydroxy-2-naphthoyl-CoA + H2O <=> 1,4-Dihydroxy-2-naphthoate + CoA (R07262, EC 3.1.2.28). Catalysed by 1,4-dihydroxy-2-naphthoyl-CoA hydrolase: ydiI (BZ21_1603).
8. 1,4-Dihydroxy-2-naphthoate + all-trans-Polyprenyl diphosphate => Demethylmenaquinol. all-trans-Polyprenyl diphosphate + 1,4-Dihydroxy-2-naphthoate <=> Demethylmenaquinol + Diphosphate + CO2 (R10757, EC 2.5.1.74). Catalysed by 1,4-dihydroxy-2-naphthoate polyprenyltransferase: menA (BZ21_3437).
9. Demethylmenaquinol => Menaquinol. Demethylmenaquinol + S-Adenosyl-L-methionine <=> Menaquinol + S-Adenosyl-L-homocysteine (R09736, EC 2.1.1.163). Catalysed by demethylmenaquinone methyltransferase / 2-methoxy-6-polyprenyl-1,4-benzoquinol methylase: ubiE (BZ21_3612).

[Ubiquinone biosynthesis, prokaryotes, chorismate (+ polyprenyl-PP) => ubiquinol (module M00117, complete in this genome)]
1. Chorismate <=> 4-Hydroxybenzoate. 4-Hydroxybenzoate + Pyruvate <=> Chorismate (R01302, EC 4.1.3.40). Catalysed by chorismate lyase: BZ21_3736.
2. 4-Hydroxybenzoate + all-trans-Polyprenyl diphosphate => 4-Hydroxy-3-polyprenylbenzoate. all-trans-Polyprenyl diphosphate + 4-Hydroxybenzoate <=> 4-Hydroxy-3-polyprenylbenzoate + Diphosphate (R05000, EC 2.5.1.39). Catalysed by 4-hydroxybenzoate polyprenyltransferase: ubiA (BZ21_3737).
3. 4-Hydroxy-3-polyprenylbenzoate => 2-Polyprenylphenol. 2-Polyprenylphenol + CO2 <=> 4-Hydroxy-3-polyprenylbenzoate (R04985, EC 4.1.1.98). Catalysed by 4-hydroxy-3-polyprenylbenzoate decarboxylase: BZ21_3621; flavin prenyltransferase: BZ21_1907.
4. 2-Polyprenylphenol => 2-Polyprenyl-6-hydroxyphenol. 2-Polyprenylphenol + NADPH + H+ + Oxygen <=> 2-Polyprenyl-6-hydroxyphenol + NADP+ + H2O (R08768, EC 1.14.13.240). Catalysed by 2-polyprenylphenol 6-hydroxylase: BZ21_2468.
5. 2-Polyprenyl-6-hydroxyphenol => 2-Polyprenyl-6-methoxyphenol. 2-Polyprenyl-6-hydroxyphenol + S-Adenosyl-L-methionine <=> 2-Polyprenyl-6-methoxyphenol + S-Adenosyl-L-homocysteine (R08769, EC 2.1.1.222). Catalysed by 2-polyprenyl-6-hydroxyphenyl methylase / 3-demethylubiquinone-9 3-methyltransferase: ubiG (BZ21_523).
6. 2-Polyprenyl-6-methoxyphenol => 2-Methoxy-6-all-trans-polyprenyl-1,4-benzoquinol. 2-Polyprenyl-6-methoxyphenol + Oxygen <=> 2-Methoxy-6-all-trans-polyprenyl-1,4-benzoquinol + H2O (R12658, EC 1.14.13.-). Catalysed by 2-octaprenyl-6-methoxyphenol hydroxylase: ubiH (BZ21_2469).
7. 2-Methoxy-6-all-trans-polyprenyl-1,4-benzoquinol => 5-Methoxy-2-methyl-3-(all-trans-polyprenyl)benzene-1,4-diol. S-Adenosyl-L-methionine + 2-Methoxy-6-all-trans-polyprenyl-1,4-benzoquinol <=> S-Adenosyl-L-homocysteine + 5-Methoxy-2-methyl-3-(all-trans-polyprenyl)benzene-1,4-diol (R09737, EC 2.1.1.201). Catalysed by demethylmenaquinone methyltransferase / 2-methoxy-6-polyprenyl-1,4-benzoquinol methylase: ubiE.
8. 5-Methoxy-2-methyl-3-(all-trans-polyprenyl)benzene-1,4-diol => 3-Demethylubiquinol. 5-Methoxy-2-methyl-3-(all-trans-polyprenyl)benzene-1,4-diol + Reduced acceptor + Oxygen <=> 3-Demethylubiquinol + Acceptor + H2O (R12067, EC 1.14.99.60). Catalysed by 3-demethoxyubiquinol 3-hydroxylase: BZ21_364.
9. 3-Demethylubiquinol => Ubiquinol. S-Adenosyl-L-methionine + 3-Demethylubiquinol <=> S-Adenosyl-L-homocysteine + Ubiquinol (R12657, EC 2.1.1.64). Catalysed by 2-polyprenyl-6-hydroxyphenyl methylase / 3-demethylubiquinone-9 3-methyltransferase: ubiG.

[Ubiquinone biosynthesis, O2-independent, prokaryotes, chorismate (+ polyprenyl-PP) => ubiquinol (module M00989, complete in this genome)]
1. Chorismate <=> 4-Hydroxybenzoate. Reaction R01302 (BZ21_3736), as in step 1 of module M00117.
2. 4-Hydroxybenzoate + all-trans-Polyprenyl diphosphate => 4-Hydroxy-3-polyprenylbenzoate. Reaction R05000 (ubiA), as in step 2 of module M00117.
3. 4-Hydroxy-3-polyprenylbenzoate => 2-Polyprenylphenol. Reaction R04985 (BZ21_3621, BZ21_1907), as in step 3 of module M00117.
4. 2-Polyprenylphenol => 2-Polyprenyl-6-hydroxyphenol. 2-Polyprenylphenol + Prephenate + Acceptor <=> 2-Polyprenyl-6-hydroxyphenol + Phenylpyruvate + CO2 + Reduced acceptor (R13439, EC 1.97.1.15). Catalysed by 2-(all-trans-polyprenyl)phenol 6-hydroxylase (prephenate) UbiU: BZ21_3871; 2-(all-trans-polyprenyl)phenol 6-hydroxylase (prephenate) UbiV: BZ21_3870.
5. 2-Polyprenyl-6-hydroxyphenol => 2-Polyprenyl-6-methoxyphenol. Reaction R08769 (ubiG), as in step 5 of module M00117.
6. 2-Polyprenyl-6-methoxyphenol => 2-Methoxy-6-all-trans-polyprenyl-1,4-benzoquinol. 2-Polyprenyl-6-methoxyphenol + Prephenate + Acceptor <=> 2-Methoxy-6-all-trans-polyprenyl-1,4-benzoquinol + Phenylpyruvate + CO2 + Reduced acceptor (R13440, EC 1.97.1.15). Catalysed by 2-(all-trans-polyprenyl)phenol 6-hydroxylase (prephenate) UbiU: BZ21_3871; 2-(all-trans-polyprenyl)phenol 6-hydroxylase (prephenate) UbiV: BZ21_3870.
7. 2-Methoxy-6-all-trans-polyprenyl-1,4-benzoquinol => 5-Methoxy-2-methyl-3-(all-trans-polyprenyl)benzene-1,4-diol. Reaction R09737 (ubiE), as in step 7 of module M00117.
8. 5-Methoxy-2-methyl-3-(all-trans-polyprenyl)benzene-1,4-diol => 3-Demethylubiquinol. 5-Methoxy-2-methyl-3-(all-trans-polyprenyl)benzene-1,4-diol + Prephenate + Acceptor <=> 3-Demethylubiquinol + Phenylpyruvate + CO2 + Reduced acceptor (R13441, EC 1.97.1.15). Catalysed by 2-(all-trans-polyprenyl)phenol 6-hydroxylase (prephenate) UbiU: BZ21_3871; 2-(all-trans-polyprenyl)phenol 6-hydroxylase (prephenate) UbiV: BZ21_3870.
9. 3-Demethylubiquinol => Ubiquinol. Reaction R12657 (ubiG), as in step 9 of module M00117.

[Further reactions]
- Phylloquinone => Phylloquinol. Phylloquinone + NADH + H+ <=> Phylloquinol + NAD+ (R03816, EC 1.6.5.2). Catalysed by NAD(P)H dehydrogenase (quinone): wrbA (BZ21_1082); NAD(P)H dehydrogenase (quinone): BZ21_1715.
- Links 2-Polyprenyl-3-methyl-6-methoxy-1,4-benzoquinone and 2-Polyprenyl-3-methyl-5-hydroxy-6-methoxy-1,4-benzoquinone. 2-Polyprenyl-3-methyl-6-methoxy-1,4-benzoquinone + Reduced acceptor + Oxygen <=> 2-Polyprenyl-3-methyl-5-hydroxy-6-methoxy-1,4-benzoquinone + Acceptor + H2O (R08775, EC 1.14.13.-). Catalysed by 3-demethoxyubiquinol 3-hydroxylase: BZ21_364.
- Menaquinone => Menaquinol. Menaquinone + H+ + NADH <=> Menaquinol + NAD+ (R02964, EC 1.6.5.2). Catalysed by NAD(P)H dehydrogenase (quinone): wrbA; NAD(P)H dehydrogenase (quinone): BZ21_1715.
- 2-Polyprenyl-6-methoxyphenol + Oxygen <=> 2-Polyprenyl-6-methoxy-1,4-benzoquinone + H2O (R08773, EC 1.14.13.-). Catalysed by 2-octaprenyl-6-methoxyphenol hydroxylase: ubiH.
- 2-Polyprenyl-6-methoxy-1,4-benzoquinone + S-Adenosyl-L-methionine <=> 2-Polyprenyl-3-methyl-6-methoxy-1,4-benzoquinone + S-Adenosyl-L-homocysteine (R08774). Catalysed by demethylmenaquinone methyltransferase / 2-methoxy-6-polyprenyl-1,4-benzoquinol methylase: ubiE.

[Other genes on the map]
- BZ21_3872: hypothetical protein [K24843]

[Modules complete in this genome]
- Menaquinone biosynthesis, chorismate (+ polyprenyl-PP) => menaquinol (M00116)
- Ubiquinone biosynthesis, prokaryotes, chorismate (+ polyprenyl-PP) => ubiquinol (M00117)
- Ubiquinone biosynthesis, O2-independent, prokaryotes, chorismate (+ polyprenyl-PP) => ubiquinol (M00989)
